One subsystem of Path2Models BMID000000142514, a genome-scale metabolic model of Corynebacterium pseudotuberculosis 267: 7 reactions and 7 genes.
The model assigns no subsystems; reactions are grouped by the KEGG pathway of their KEGG reaction, so a group may be only a fragment of its pathway. Arrows are two-way because the pipeline did not curate directions.

1. Biotinyl-5'-AMP:apo-[carboxylase] ligase (AMP-forming), EC 6.3.4.10, 6.3.4.11, 6.3.4.15, 6.3.4.9
   H(+) + AMP + Holo-[carboxylase] ⇌ biotinyl-5'-AMP + Apo-[carboxylase]  (intracellular)
   Genes: Cp267_0510

2. biotin:CoA ligase (AMP-forming), EC 6.2.1.11, 6.3.4.10, 6.3.4.11, 6.3.4.15, 6.3.4.9
   H(+) + ATP + biotin ⇌ diphosphate(3-) + biotinyl-5'-AMP  (intracellular)
   Genes: Cp267_0510

3. dethiobiotin:sulfur sulfurtransferase, EC 2.8.1.6
   2 H(+) + dethiobiotin(1-) + 2 S-adenosyl-L-methionine + 2 e(-) + a sulfur acceptor ⇌ biotin + 2 5'-deoxyadenosine + 2 L-methionine zwitterion  (intracellular)
   Genes: Cp267_0069 or Cp267_0945

4. 7,8-Diaminononanoate:carbon-dioxide cyclo-ligase, EC 6.3.3.3
   3 H(+) + dethiobiotin(1-) + ADP + phosphate ⇌ 7,8-diaminononanoate cation + CO(2) + ATP  (intracellular)
   Genes: Cp267_1014 or Cp267_1017

5. 6-Carboxyhexanoyl-CoA:L-alanine C-carboxyhexanoyltransferase (decarboxylating), EC 2.3.1.47
   H(+) + L-alanine zwitterion + pimeloyl-CoA(5-) ⇌ 8-amino-7-oxononanoic acid zwitterion + CoA + CO(2)  (intracellular)
   Genes: Cp267_1235

6. S-Adenosyl-L-methionine:8-amino-7-oxononanoate aminotransferase, EC 2.6.1.62
   8-amino-7-oxononanoic acid zwitterion + S-adenosyl-L-methionine ⇌ 7,8-diaminononanoate cation + S-adenosyl-4-methylthio-2-oxobutanoate  (intracellular)
   Genes: Cp267_1016

7. RXN-11484.c, EC 2.3.1.47
   8-amino-7-oxononanoic acid zwitterion + CO(2) + holo-[acyl-carrier protein] ⇌ Pimelyl-[acyl-carrier protein] + L-alanine zwitterion  (intracellular)
   Genes: Cp267_1235

Genes: Cp267_0510, Cp267_0069, Cp267_0945, Cp267_1014, Cp267_1017, Cp267_1016, Cp267_1235

Subsystem: Biotin metabolism